One subsystem of Path2Models BMID000000141494, a genome-scale metabolic model of Geobacillus thermodenitrificans (strain NG80-2): 30 reactions and 54 genes.
The model assigns no subsystems; reactions are grouped by the KEGG pathway of their KEGG reaction, so a group may be only a fragment of its pathway. Arrows are two-way because the pipeline did not curate directions.

- D-fructofuranose 1,6-bisphosphate(4-) <=> D-glyceraldehyde 3-phosphate + glycerone phosphate in the intracellular. D-fructose-1,6-bisphosphate D-glyceraldehyde-3-phosphate-lyase (glycerone-phosphate-forming) (EC 4.1.2.13), encoded by GTNG_1805 or GTNG_3331 or MetaCyc_GIXT_1882_MONOMER or MetaCyc_GIXT_3424_MONOMER.
- H2O + NADP(+) + D-glyceraldehyde 3-phosphate <=> 2 H(+) + 3-phospho-D-glycerate + NADPH in the intracellular. D-glyceraldehyde 3-phosphate:NADP+ oxidoreductase (EC 1.2.1.9), encoded by GTNG_2267 or MetaCyc_GIXT_2345_MONOMER or MetaCyc_GIXT_3102_MONOMER.
- pyruvate + D-glyceraldehyde 3-phosphate <=> 2-dehydro-3-deoxy-6-phosphonato-D-gluconate(3-) in the intracellular. 2-dehydro-3-deoxy-D-gluconate-6-phosphate D-glyceraldehyde-3-phosphate-lyase (EC 4.1.2.-, 4.1.2.14), encoded by GTNG_1488 or GTNG_1767 or GTNG_1856 or MetaCyc_GIXT_1560_MONOMER or MetaCyc_GIXT_1847_MONOMER.
- H(+) + 2-dehydro-3-deoxy-6-phosphonato-D-gluconate(3-) + ADP <=> ATP + 2-dehydro-3-deoxy-D-gluconate in the intracellular. ATP:2-dehydro-3-deoxy-D-gluconate 6-phosphotransferase (EC 2.7.1.45), encoded by GTNG_1486 or GTNG_1768 or GTNG_1857 or MetaCyc_GIXT_1558_MONOMER or MetaCyc_GIXT_1848_MONOMER or MetaCyc_GIXT_1934_MONOMER.
- H2O + 2-dehydro-3-deoxy-6-phosphonato-D-gluconate(3-) <=> 6-phosphonatooxy-D-gluconate in the intracellular. 6-Phospho-D-gluconate hydro-lyase(2-dehydro-3-deoxy-6-phospho-D-gluconate-forming) (EC 4.2.1.12), encoded by MetaCyc_GIXT_2005_MONOMER.
- CO(2) + D-ribulose 5-phosphate(2-) + NADPH <=> 6-phosphonatooxy-D-gluconate + NADP(+) in the intracellular. 6-phospho-D-gluconate:NADP+ 2-oxidoreductase (decarboxylating) (EC 1.1.1.-, 1.1.1.44), encoded by GTNG_2289 or MetaCyc_GIXT_2367_MONOMER.
- H(+) + 6-phosphonatooxy-D-gluconate + ADP <=> ATP + D-gluconate in the intracellular. ATP:D-Gluconate 6-phosphotransferase (EC 2.7.1.12), encoded by GTNG_1836 or MetaCyc_GIXT_1913_MONOMER.
- H(+) + 2-dehydro-D-gluconate + NADPH <=> D-gluconate + NADP(+) in the intracellular. D-gluconate:NADP+ 2-oxidoreductase (EC 1.1.1.215), encoded by MetaCyc_GIXT_3010_MONOMER.
- H(+) + 6-O-phosphono-D-glucono-1,5-lactone + NADPH <=> NADP(+) + beta-D-glucose 6-phosphate(2-) in the intracellular. D-glucose-6-phosphate:NADP+ 1-oxidoreductase (EC 1.1.1.49), encoded by GTNG_2264 or MetaCyc_GIXT_2342_MONOMER.
- alpha-D-glucose 6-phosphate(2-) <=> beta-D-glucose 6-phosphate(2-) in the intracellular. alpha-D-Glucose 6-phosphate ketol-isomerase (EC 5.1.3.15, 5.3.1.9), encoded by GTNG_2877.
- H2O + 6-O-phosphono-D-glucono-1,5-lactone <=> H(+) + 6-phosphonatooxy-D-gluconate in the intracellular. 6-Phospho-D-glucono-1,5-lactone lactonohydrolase (EC 3.1.1.31), encoded by MetaCyc_GIXT_2342_MONOMER.
- D-glyceraldehyde 3-phosphate + acetaldehyde <=> 2-deoxy-D-ribofuranose 5-phosphate(2-) in the intracellular. 2-deoxy-D-ribose-5-phosphate acetaldehyde-lyase (D-glyceraldehyde-3-phosphate-forming) (EC 4.1.2.4), encoded by GTNG_2435 or MetaCyc_GIXT_2512_MONOMER.
- H(+) + 2-deoxy-D-ribofuranose 5-phosphate(2-) + ADP <=> ATP + Deoxyribose in the intracellular. R02750 (EC 2.7.1.15), encoded by GTNG_3174.
- 2-deoxy-alpha-D-ribose 1-phosphate(2-) <=> 2-deoxy-D-ribofuranose 5-phosphate(2-) in the intracellular. 2-deoxy-D-ribose 1-phosphate 1,5-phosphomutase (EC 5.4.2.7), encoded by GTNG_2245 or MetaCyc_GIXT_2323_MONOMER.
- sedoheptulose 7-phosphate(2-) + D-glyceraldehyde 3-phosphate <=> D-xylulose 5-phosphate(2-) + D-ribose 5-phosphate in the intracellular. Sedoheptulose-7-phosphate:D-glyceraldehyde-3-phosphate glycolaldehyde transferase (EC 2.2.1.1), encoded by GTNG_1187 or MetaCyc_GIXT_1256_MONOMER.
- H(+) + AMP + 5-phosphoribosyl diphosphate <=> ATP + D-ribose 5-phosphate in the intracellular. ATP:D-ribose-5-phosphate diphosphotransferase (EC 2.7.6.1), encoded by GTNG_0044 or MetaCyc_GIXT_54_MONOMER.
- alpha-D-ribose 1-phosphate(2-) <=> D-ribose 5-phosphate in the intracellular. D-Ribose 1,5-phosphomutase (EC 5.4.2.2, 5.4.2.7), encoded by GTNG_2245 or GTNG_0338 or GTNG_0513 or MetaCyc_GIXT_2323_MONOMER.
- H(+) + ADP + D-ribose 5-phosphate <=> ATP + beta-D-ribose in the intracellular. ATP:D-ribose 5-phosphotransferase (EC 2.7.1.15), encoded by GTNG_3174.
- D-ribulose 5-phosphate(2-) <=> D-ribose 5-phosphate in the intracellular. D-ribose-5-phosphate aldose-ketose-isomerase (EC 5.3.1.20, 5.3.1.6), encoded by GTNG_3316 or MetaCyc_GIXT_3409_MONOMER.
- D-xylulose 5-phosphate(2-) <=> D-ribulose 5-phosphate(2-) in the intracellular. D-Ribulose-5-phosphate 3-epimerase (EC 5.1.3.1), encoded by GTNG_1031 or MetaCyc_GIXT_1102_MONOMER.
- D-ribulose 5-phosphate(2-) + formaldehyde <=> D-arabino-hex-3-ulose 6-phosphate(2-) in the intracellular. D-arabino-hex-3-ulose-6-phosphate formaldehyde-lyase (D-ribulose-5-phosphate-forming) (EC 4.1.2.-, 4.1.2.43), encoded by GTNG_1490 or MetaCyc_GIXT_1562_MONOMER.
- beta-D-fructofuranose 6-phosphate(2-) <=> D-arabino-hex-3-ulose 6-phosphate(2-) in the intracellular. D-arabino-hex-3-ulose-6-phosphate isomerase (EC 5.3.1.27), encoded by GTNG_1491 or MetaCyc_GIXT_1563_MONOMER.
- D-xylulose 5-phosphate(2-) + D-erythrose 4-phosphate(2-) <=> D-glyceraldehyde 3-phosphate + beta-D-fructofuranose 6-phosphate(2-) in the intracellular. D-Fructose 6-phosphate:D-glyceraldehyde-3-phosphate glycolaldehyde transferase (EC 2.2.1.1), encoded by GTNG_1187 or MetaCyc_GIXT_1256_MONOMER.
- D-erythrose 4-phosphate(2-) + beta-D-fructofuranose 6-phosphate(2-) <=> sedoheptulose 7-phosphate(2-) + D-glyceraldehyde 3-phosphate in the intracellular. sedoheptulose-7-phosphate:D-glyceraldehyde-3-phosphate glyceronetransferase (EC 2.2.1.2), encoded by GTNG_3330 or MetaCyc_GIXT_3423_MONOMER.
- H2O + acetyl phosphate(2-) + D-glyceraldehyde 3-phosphate <=> D-xylulose 5-phosphate(2-) + phosphate in the intracellular. D-Xylulose 5-phosphate D-glyceraldehyde-3-phosphate-lyase (adding phosphate; acetyl-phosphate-forming) (EC 4.1.2.22, 4.1.2.9), no gene assigned.
- H(+) + D-fructofuranose 1,6-bisphosphate(4-) + ADP <=> ATP + beta-D-fructofuranose 6-phosphate(2-) in the intracellular. ATP:D-fructose-6-phosphate 1-phosphotransferase (EC 2.7.1.11), encoded by GTNG_2664 or GTNG_3328 or MetaCyc_GIXT_2741_MONOMER.
- H2O + D-fructofuranose 1,6-bisphosphate(4-) <=> beta-D-fructofuranose 6-phosphate(2-) + phosphate in the intracellular. D-Fructose-1,6-bisphosphate 1-phosphohydrolase (EC 3.1.3.11), encoded by GTNG_3328 or GTNG_2664 or MetaCyc_GIXT_3421_MONOMER.
- beta-D-fructofuranose 6-phosphate(2-) <=> alpha-D-glucose 6-phosphate(2-) in the intracellular. alpha-D-Glucose 6-phosphate ketol-isomerase (EC 5.3.1.9), encoded by GTNG_2877 or MetaCyc_GIXT_2972_MONOMER.
- H(+) + AMP + D-fructofuranose 1,6-bisphosphate(4-) <=> ADP + beta-D-fructofuranose 6-phosphate(2-) in the intracellular. ADP:D-fructose-6-phosphate 1-phosphotransferase (EC 2.7.1.146), encoded by GTNG_2664 or GTNG_3328.
- H(+) + 2-phospho-D-glycerate + ADP <=> D-glycerate + ATP in the intracellular. ATP:(R)-glycerate 2-phosphotransferase (EC 2.7.1.165, 2.7.1.31), encoded by MetaCyc_GIXT_3491_MONOMER.

Subsystem: Pentose phosphate pathway